Lysine biosynthesis in Desulfotomaculum acetoxidans (strain ATCC 49208 / DSM 771 / VKM B-1644)
Subsystem of Path2Models BMID000000140667, a genome-scale metabolic model of Desulfotomaculum acetoxidans (strain ATCC 49208 / DSM 771 / VKM B-1644). It holds 19 reactions and 27 genes.
The model assigns no subsystems; reactions are grouped by the KEGG pathway of their KEGG reaction, so a group may be only a fragment of its pathway. Arrows are two-way because the pipeline did not curate directions.

1. ATP:L-aspartate 4-phosphotransferase, EC 2.7.2.4
   ATP + L-aspartate(1-) <=> 4-phosphonato-L-aspartic acid(2-) + ADP  (intracellular)
   Genes: Dtox_2117 or Dtox_3165 or MetaCyc_GHUF_2180_MONOMER or MetaCyc_GHUF_3240_MONOMER
   KEGG R00480

2. L-Aspartate-4-semialdehyde:NADP+ oxidoreductase (phosphorylating), EC 1.2.1.11
   H(+) + 4-phosphonato-L-aspartic acid(2-) + NADPH <=> L-aspartate 4-semialdehyde + NADP(+) + phosphate  (intracellular)
   Genes: Dtox_3166 or MetaCyc_GHUF_3241_MONOMER
   KEGG R02291

3. L-Homoserine:NAD+ oxidoreductase, EC 1.1.1.3
   H(+) + NADH(2-) + L-aspartate 4-semialdehyde <=> L-homoserine zwitterion + NAD(+)  (intracellular)
   Genes: Dtox_2114
   KEGG R01773

4. L-homoserine:NADP+ oxidoreductase, EC 1.1.1.3
   H(+) + L-aspartate 4-semialdehyde + NADPH <=> L-homoserine zwitterion + NADP(+)  (intracellular)
   Genes: Dtox_2114 or MetaCyc_GHUF_2177_MONOMER
   KEGG R01775

5. 2,3,4,5-Tetrahydrodipicolinate:NADP+ oxidoreductase, EC 1.3.1.26
   H(+) + NADPH + (S)-2,3-dihydrodipicolinate <=> (S)-2,3,4,5-tetrahydrodipicolinate(2-) + NADP(+)  (intracellular)
   Genes: Dtox_3169
   KEGG R04199

6. LL-2,6-diaminoheptanedioate:2-oxoglutarate aminotransferase, EC 2.6.1.83
   H(+) + H2O + (S)-2,3,4,5-tetrahydrodipicolinate(2-) + L-glutamate <=> 2-oxoglutarate + (2S,6S)-2,6-diaminopimelic acid dizwitterion  (intracellular)
   Genes: Dtox_2324 or MetaCyc_GHUF_2389_MONOMER
   KEGG R07613

7. LL-2,6-Diaminoheptanedioate 2-epimerase, EC 5.1.1.7
   (2S,6S)-2,6-diaminopimelic acid dizwitterion <=> meso-2,6-diaminopimelic acid dizwitterion  (intracellular)
   Genes: Dtox_2322 or MetaCyc_GHUF_2387_MONOMER
   KEGG R02735

8. meso-2,6-diaminoheptanedioate carboxy-lyase (L-lysine-forming), EC 4.1.1.20
   H(+) + meso-2,6-diaminopimelic acid dizwitterion <=> CO(2) + L-lysinium(1+)  (intracellular)
   Genes: Dtox_2086 or MetaCyc_GHUF_2149_MONOMER
   KEGG R00451

9. MNXR61307_i
   ATP + (3R)-3-methyl-D-ornithine + L-lysinium(1+) <=> (3R)-3-methyl-D-ornithyl-N(6)-L-lysine + products-of-ATP-breakdown  (intracellular)
   Genes: Dtox_0029
   KEGG R10011

10. MNXR61308_i
   H2O + (3R)-3-methyl-D-ornithyl-N(6)-L-lysine + NAD(+) <=> H(+) + NADH(2-) + NH4(+) + (2R,3R)-3-methylglutamyl-5-semialdehyde-N6-lysine  (intracellular)
   Genes: Dtox_0030
   KEGG R10012

11. 2,3,4,5-Tetrahydrodipicolinate:NAD+ oxidoreductase, EC 1.3.1.26
   H(+) + NADH(2-) + (S)-2,3-dihydrodipicolinate <=> (S)-2,3,4,5-tetrahydrodipicolinate(2-) + NAD(+)  (intracellular)
   Genes: Dtox_3169
   KEGG R04198

12. R04336, EC 3.5.99.-
   H(+) + H2O + (S)-2,3,4,5-tetrahydrodipicolinate(2-) <=> (S)-2-amino-6-oxopimelate  (intracellular)
   KEGG R04336

13. (2R,3R)-3-methylornithine synthase, EC 5.4.99.-, 5.4.99.58
   L-lysinium(1+) <=> (3R)-3-methyl-D-ornithine  (intracellular)
   Genes: Dtox_0028
   KEGG R10010

14. UDP-N-acetylmuramoyl-L-alanyl-D-glutamate:(L)-meso-2,6-diaminoheptanedioate gamma-ligase (ADP-forming), EC 6.3.2.13
   H(+) + UDP-N-acetylmuramoyl-L-alanyl-D-gamma-glutamyl-meso-2,6-diaminoheptanedioate(4-) + ADP + phosphate <=> ATP + meso-2,6-diaminopimelic acid dizwitterion + UDP-N-acetylmuramoyl-L-alanyl-D-glutamate(4-)  (intracellular)
   Genes: Dtox_1050 or MetaCyc_GHUF_1070_MONOMER
   KEGG R02788

15. N-Succinyl-L-2,6-diaminoheptanedioate:2-oxoglutarate amino-transferase, EC 2.6.1.17
   L-2-succinylamino-6-oxoheptanedioate(3-) + L-glutamate <=> N-(3-carboxylatopropionyl)-LL-2,6-diaminopimelate(2-) + 2-oxoglutarate  (intracellular)
   Genes: Dtox_0569
   KEGG R04475

16. acetyl-CoA:2-oxoglutarate C-acetyltransferase (thioester-hydrolysing, carboxymethyl forming), EC 2.3.3.14, 4.1.3.21
   H2O + 2-oxoglutarate + acetyl-CoA(4-) <=> H(+) + (2R)-homocitrate + CoA  (intracellular)
   Genes: Dtox_0785
   KEGG R00271

17. 2-Hydroxybutane-1,2,4-tricarboxylate hydro-lyase, EC 4.2.1.114, 4.2.1.36, 4.2.1.79
   H2O + but-1-ene-1,2,4-tricarboxylate <=> (2R)-homocitrate  (intracellular)
   Genes: Dtox_3767
   KEGG R03444

18. L-aspartate-4-semialdehyde hydro-lyase [adding pyruvate and cyclizing; (2S,4S)-4-hydroxy-2,3,4,5-tetrahydrodipicolinate-forming], EC 4.3.3.-, 4.3.3.7
   pyruvate + L-aspartate 4-semialdehyde <=> H(+) + H2O + (4S)-4-hydroxy-2,3,4,5-tetrahydro-(2S)-dipicolinate  (intracellular)
   Genes: Dtox_3164 or MetaCyc_GHUF_3239_MONOMER
   KEGG R10147

19. UDP-N-acetylmuramoyl-L-alanyl-D-glutamyl-meso-2,6-diaminoheptanedioate:D-alanyl-D-alanine ligase(ADP-forming), EC 6.3.2.10, 6.3.2.15
   H(+) + UDP-N-acetylmuramoyl-L-alanyl-D-glutamyl-6-carboxy-L-lysyl-D-alanyl-D-alanine + ADP + phosphate <=> UDP-N-acetylmuramoyl-L-alanyl-D-gamma-glutamyl-meso-2,6-diaminoheptanedioate(4-) + ATP + D-alanyl-D-alanine  (intracellular)
   Genes: Dtox_1051 or MetaCyc_GHUF_1071_MONOMER
   KEGG R04617

Genes: Dtox_2117, Dtox_3165, MetaCyc_GHUF_2180_MONOMER, MetaCyc_GHUF_3240_MONOMER, Dtox_3166, MetaCyc_GHUF_3241_MONOMER, Dtox_2114, MetaCyc_GHUF_2177_MONOMER, Dtox_2324, MetaCyc_GHUF_2389_MONOMER, Dtox_1051, MetaCyc_GHUF_1071_MONOMER, Dtox_3164, MetaCyc_GHUF_3239_MONOMER, Dtox_3169, Dtox_0569, Dtox_2322, MetaCyc_GHUF_2387_MONOMER, Dtox_2086, MetaCyc_GHUF_2149_MONOMER, Dtox_0785, Dtox_1050, MetaCyc_GHUF_1070_MONOMER, Dtox_0029, Dtox_0030, Dtox_0028, Dtox_3767